Pathway: Metabolic pathways - Diuraphis noxia (Russian wheat aphid) (part 1 of 9)
KEGG pathway dnx01100
Organism: Diuraphis noxia (Russian wheat aphid) (Eukaryotes > Animals > Insects > other Insecta)
The steps and any description are KEGG's general ones. This genome's genes are matched to them by orthology.
Class: Pathway map

## Fatty acid biosynthesis, elongation (module M00083, complete in this genome)
1) Acetyl-[acyl-carrier protein] + Malonyl-[acyl-carrier protein] <=> Acetoacetyl-[acp]. Acetyl-[acyl-carrier protein] + Malonyl-[acyl-carrier protein] <=> Acetoacetyl-[acp] + CO2 + Acyl-carrier protein (R04355, EC 2.3.1.179, 2.3.1.85). Catalysed by fatty acid synthase, animal type: 107162347, 107162355, 107162370, 107162813, FASN3 (107164658), 107167281, 107172899, 107172901; 3-oxoacyl-[acyl-carrier-protein] synthase II: 107162403.
2) Acetoacetyl-[acp] <=> (3R)-3-Hydroxybutanoyl-[acyl-carrier protein]. (3R)-3-Hydroxybutanoyl-[acyl-carrier protein] + NADP+ <=> Acetoacetyl-[acp] + NADPH + H+ (R04533, EC 2.3.1.85). Catalysed by fatty acid synthase, animal type: 107162347, 107162355, 107162370, 107162813, FASN3, 107167281, 107172899, 107172901.
3) (3R)-3-Hydroxybutanoyl-[acyl-carrier protein] <=> But-2-enoyl-[acyl-carrier protein]. (3R)-3-Hydroxybutanoyl-[acyl-carrier protein] <=> But-2-enoyl-[acyl-carrier protein] + H2O (R04428, EC 2.3.1.85). Catalysed by fatty acid synthase, animal type: 107162347, 107162355, 107162370, 107162813, FASN3, 107167281, 107172899, 107172901.
4) But-2-enoyl-[acyl-carrier protein] <=> Butyryl-[acp]. Butyryl-[acp] + NADP+ <=> But-2-enoyl-[acyl-carrier protein] + NADPH + H+ (R04430, EC 2.3.1.85, 1.3.1.-). Catalysed by fatty acid synthase, animal type: 107162347, 107162355, 107162370, 107162813, FASN3, 107167281, 107172899, 107172901; mitochondrial enoyl-[acyl-carrier protein] reductase / trans-2-enoyl-CoA reductase: 107165822.
5) Butyryl-[acp] + Malonyl-[acyl-carrier protein] <=> 3-Oxohexanoyl-[acp]. Butyryl-[acp] + Malonyl-[acyl-carrier protein] <=> 3-Oxohexanoyl-[acp] + CO2 + Acyl-carrier protein (R04952, EC 2.3.1.179, 2.3.1.85). Catalysed by fatty acid synthase, animal type: 107162347, 107162355, 107162370, 107162813, FASN3, 107167281, 107172899, 107172901; 3-oxoacyl-[acyl-carrier-protein] synthase II: 107162403.
6) 3-Oxohexanoyl-[acp] <=> (3R)-3-Hydroxyhexanoyl-[acyl-carrier protein]. (3R)-3-Hydroxyhexanoyl-[acyl-carrier protein] + NADP+ <=> 3-Oxohexanoyl-[acp] + NADPH + H+ (R04953, EC 2.3.1.85). Catalysed by fatty acid synthase, animal type: 107162347, 107162355, 107162370, 107162813, FASN3, 107167281, 107172899, 107172901.
7) (3R)-3-Hydroxyhexanoyl-[acyl-carrier protein] <=> trans-Hex-2-enoyl-[acp]. (3R)-3-Hydroxyhexanoyl-[acyl-carrier protein] <=> trans-Hex-2-enoyl-[acp] + H2O (R04954, EC 2.3.1.85). Catalysed by fatty acid synthase, animal type: 107162347, 107162355, 107162370, 107162813, FASN3, 107167281, 107172899, 107172901.
8) trans-Hex-2-enoyl-[acp] <=> Hexanoyl-[acp]. Hexanoyl-[acp] + NADP+ <=> trans-Hex-2-enoyl-[acp] + NADPH + H+ (R04956, EC 2.3.1.85, 1.3.1.-). Catalysed by fatty acid synthase, animal type: 107162347, 107162355, 107162370, 107162813, FASN3, 107167281, 107172899, 107172901; mitochondrial enoyl-[acyl-carrier protein] reductase / trans-2-enoyl-CoA reductase: 107165822.
9) Hexanoyl-[acp] + Malonyl-[acyl-carrier protein] <=> 3-Oxooctanoyl-[acp]. Hexanoyl-[acp] + Malonyl-[acyl-carrier protein] <=> 3-Oxooctanoyl-[acp] + CO2 + Acyl-carrier protein (R04957, EC 2.3.1.179, 2.3.1.85). Catalysed by fatty acid synthase, animal type: 107162347, 107162355, 107162370, 107162813, FASN3, 107167281, 107172899, 107172901; 3-oxoacyl-[acyl-carrier-protein] synthase II: 107162403.
10) 3-Oxooctanoyl-[acp] <=> (3R)-3-Hydroxyoctanoyl-[acyl-carrier protein]. (3R)-3-Hydroxyoctanoyl-[acyl-carrier protein] + NADP+ <=> 3-Oxooctanoyl-[acp] + NADPH + H+ (R04536, EC 2.3.1.85). Catalysed by fatty acid synthase, animal type: 107162347, 107162355, 107162370, 107162813, FASN3, 107167281, 107172899, 107172901.
11) (3R)-3-Hydroxyoctanoyl-[acyl-carrier protein] <=> trans-Oct-2-enoyl-[acp]. (3R)-3-Hydroxyoctanoyl-[acyl-carrier protein] <=> trans-Oct-2-enoyl-[acp] + H2O (R04537, EC 2.3.1.85). Catalysed by fatty acid synthase, animal type: 107162347, 107162355, 107162370, 107162813, FASN3, 107167281, 107172899, 107172901.
12) trans-Oct-2-enoyl-[acp] <=> Octanoyl-[acp]. Octanoyl-[acp] + NADP+ <=> trans-Oct-2-enoyl-[acp] + NADPH + H+ (R04959, EC 2.3.1.85, 1.3.1.-). Catalysed by fatty acid synthase, animal type: 107162347, 107162355, 107162370, 107162813, FASN3, 107167281, 107172899, 107172901; mitochondrial enoyl-[acyl-carrier protein] reductase / trans-2-enoyl-CoA reductase: 107165822.
13) Octanoyl-[acp] + Malonyl-[acyl-carrier protein] <=> 3-Oxodecanoyl-[acp]. Octanoyl-[acp] + Malonyl-[acyl-carrier protein] <=> 3-Oxodecanoyl-[acp] + CO2 + Acyl-carrier protein (R04960, EC 2.3.1.179, 2.3.1.85). Catalysed by fatty acid synthase, animal type: 107162347, 107162355, 107162370, 107162813, FASN3, 107167281, 107172899, 107172901; 3-oxoacyl-[acyl-carrier-protein] synthase II: 107162403.
14) 3-Oxodecanoyl-[acp] <=> (3R)-3-Hydroxydecanoyl-[acyl-carrier protein]. (3R)-3-Hydroxydecanoyl-[acyl-carrier protein] + NADP+ <=> 3-Oxodecanoyl-[acp] + NADPH (R04534, EC 2.3.1.85). Catalysed by fatty acid synthase, animal type: 107162347, 107162355, 107162370, 107162813, FASN3, 107167281, 107172899, 107172901.
15) (3R)-3-Hydroxydecanoyl-[acyl-carrier protein] <=> trans-Dec-2-enoyl-[acp]. (3R)-3-Hydroxydecanoyl-[acyl-carrier protein] <=> trans-Dec-2-enoyl-[acp] + H2O (R04535, EC 2.3.1.85). Catalysed by fatty acid synthase, animal type: 107162347, 107162355, 107162370, 107162813, FASN3, 107167281, 107172899, 107172901.
16) trans-Dec-2-enoyl-[acp] <=> Decanoyl-[acp]. Decanoyl-[acp] + NADP+ <=> trans-Dec-2-enoyl-[acp] + NADPH + H+ (R04962, EC 2.3.1.85, 1.3.1.-). Catalysed by fatty acid synthase, animal type: 107162347, 107162355, 107162370, 107162813, FASN3, 107167281, 107172899, 107172901; mitochondrial enoyl-[acyl-carrier protein] reductase / trans-2-enoyl-CoA reductase: 107165822.
17) Decanoyl-[acp] + Malonyl-[acyl-carrier protein] <=> 3-Oxododecanoyl-[acp]. Decanoyl-[acp] + Malonyl-[acyl-carrier protein] <=> 3-Oxododecanoyl-[acp] + CO2 + Acyl-carrier protein (R04963, EC 2.3.1.179, 2.3.1.85). Catalysed by fatty acid synthase, animal type: 107162347, 107162355, 107162370, 107162813, FASN3, 107167281, 107172899, 107172901; 3-oxoacyl-[acyl-carrier-protein] synthase II: 107162403.
18) 3-Oxododecanoyl-[acp] <=> (3R)-3-Hydroxydodecanoyl-[acyl-carrier protein]. (3R)-3-Hydroxydodecanoyl-[acyl-carrier protein] + NADP+ <=> 3-Oxododecanoyl-[acp] + NADPH + H+ (R04964, EC 2.3.1.85). Catalysed by fatty acid synthase, animal type: 107162347, 107162355, 107162370, 107162813, FASN3, 107167281, 107172899, 107172901.
19) (3R)-3-Hydroxydodecanoyl-[acyl-carrier protein] <=> trans-Dodec-2-enoyl-[acp]. (3R)-3-Hydroxydodecanoyl-[acyl-carrier protein] <=> trans-Dodec-2-enoyl-[acp] + H2O (R04965, EC 2.3.1.85). Catalysed by fatty acid synthase, animal type: 107162347, 107162355, 107162370, 107162813, FASN3, 107167281, 107172899, 107172901.
20) trans-Dodec-2-enoyl-[acp] <=> Dodecanoyl-[acyl-carrier protein]. Dodecanoyl-[acyl-carrier protein] + NADP+ <=> trans-Dodec-2-enoyl-[acp] + NADPH + H+ (R04725, EC 2.3.1.85, 1.3.1.-). Catalysed by fatty acid synthase, animal type: 107162347, 107162355, 107162370, 107162813, FASN3, 107167281, 107172899, 107172901; mitochondrial enoyl-[acyl-carrier protein] reductase / trans-2-enoyl-CoA reductase: 107165822.
21) Dodecanoyl-[acyl-carrier protein] + Malonyl-[acyl-carrier protein] <=> 3-Oxotetradecanoyl-[acp]. Dodecanoyl-[acyl-carrier protein] + Malonyl-[acyl-carrier protein] <=> 3-Oxotetradecanoyl-[acp] + CO2 + Acyl-carrier protein (R04726, EC 2.3.1.179, 2.3.1.85). Catalysed by fatty acid synthase, animal type: 107162347, 107162355, 107162370, 107162813, FASN3, 107167281, 107172899, 107172901; 3-oxoacyl-[acyl-carrier-protein] synthase II: 107162403.
22) 3-Oxotetradecanoyl-[acp] <=> (3R)-3-Hydroxytetradecanoyl-[acyl-carrier protein]. (3R)-3-Hydroxytetradecanoyl-[acyl-carrier protein] + NADP+ <=> 3-Oxotetradecanoyl-[acp] + NADPH + H+ (R04566, EC 2.3.1.85). Catalysed by fatty acid synthase, animal type: 107162347, 107162355, 107162370, 107162813, FASN3, 107167281, 107172899, 107172901.
23) (3R)-3-Hydroxytetradecanoyl-[acyl-carrier protein] <=> trans-Tetradec-2-enoyl-[acp]. (3R)-3-Hydroxytetradecanoyl-[acyl-carrier protein] <=> trans-Tetradec-2-enoyl-[acp] + H2O (R04568, EC 2.3.1.85). Catalysed by fatty acid synthase, animal type: 107162347, 107162355, 107162370, 107162813, FASN3, 107167281, 107172899, 107172901.
24) trans-Tetradec-2-enoyl-[acp] <=> Tetradecanoyl-[acp]. Tetradecanoyl-[acp] + NADP+ <=> trans-Tetradec-2-enoyl-[acp] + NADPH + H+ (R04967, EC 2.3.1.85, 1.3.1.-). Catalysed by fatty acid synthase, animal type: 107162347, 107162355, 107162370, 107162813, FASN3, 107167281, 107172899, 107172901; mitochondrial enoyl-[acyl-carrier protein] reductase / trans-2-enoyl-CoA reductase: 107165822.
25) Tetradecanoyl-[acp] + Malonyl-[acyl-carrier protein] <=> 3-Oxohexadecanoyl-[acp]. Tetradecanoyl-[acp] + Malonyl-[acyl-carrier protein] <=> 3-Oxohexadecanoyl-[acp] + CO2 + Acyl-carrier protein (R04968, EC 2.3.1.179, 2.3.1.85). Catalysed by fatty acid synthase, animal type: 107162347, 107162355, 107162370, 107162813, FASN3, 107167281, 107172899, 107172901; 3-oxoacyl-[acyl-carrier-protein] synthase II: 107162403.
26) 3-Oxohexadecanoyl-[acp] <=> (3R)-3-Hydroxypalmitoyl-[acyl-carrier protein]. (3R)-3-Hydroxypalmitoyl-[acyl-carrier protein] + NADP+ <=> 3-Oxohexadecanoyl-[acp] + NADPH + H+ (R04543, EC 2.3.1.85). Catalysed by fatty acid synthase, animal type: 107162347, 107162355, 107162370, 107162813, FASN3, 107167281, 107172899, 107172901.
27) (3R)-3-Hydroxypalmitoyl-[acyl-carrier protein] <=> trans-Hexadec-2-enoyl-[acp]. (3R)-3-Hydroxypalmitoyl-[acyl-carrier protein] <=> trans-Hexadec-2-enoyl-[acp] + H2O (R04544, EC 2.3.1.85). Catalysed by fatty acid synthase, animal type: 107162347, 107162355, 107162370, 107162813, FASN3, 107167281, 107172899, 107172901.
28) trans-Hexadec-2-enoyl-[acp] <=> Hexadecanoyl-[acp]. Hexadecanoyl-[acp] + NADP+ <=> trans-Hexadec-2-enoyl-[acp] + NADPH + H+ (R04970, EC 2.3.1.85, 1.3.1.-). Catalysed by fatty acid synthase, animal type: 107162347, 107162355, 107162370, 107162813, FASN3, 107167281, 107172899, 107172901; mitochondrial enoyl-[acyl-carrier protein] reductase / trans-2-enoyl-CoA reductase: 107165822.

## beta-Oxidation (module M00087, complete in this genome)
1) Palmitoyl-CoA <=> trans-Hexadec-2-enoyl-CoA. Palmitoyl-CoA + FAD <=> trans-Hexadec-2-enoyl-CoA + FADH2 (R01279, EC 1.3.3.6, 1.3.8.9). Catalysed by acyl-CoA oxidase: 107168681, 107169462, ACOX1 (107169463); very long chain acyl-CoA dehydrogenase: Acadvl (107164135).
2) trans-Hexadec-2-enoyl-CoA <=> (S)-3-Hydroxyhexadecanoyl-CoA. (S)-3-Hydroxyhexadecanoyl-CoA <=> trans-Hexadec-2-enoyl-CoA + H2O (R04738, EC 4.2.1.17). Catalysed by enoyl-CoA hydratase: 107167990; enoyl-CoA hydratase / long-chain 3-hydroxyacyl-CoA dehydrogenase: Mtpalpha (107168916).
3) (S)-3-Hydroxyhexadecanoyl-CoA <=> 3-Oxopalmitoyl-CoA. (S)-3-Hydroxyhexadecanoyl-CoA + NAD+ <=> 3-Oxopalmitoyl-CoA + NADH + H+ (R04737, EC 1.1.1.211, 1.1.1.35). Catalysed by 3-hydroxyacyl-CoA dehydrogenase: 107169133; enoyl-CoA hydratase / long-chain 3-hydroxyacyl-CoA dehydrogenase: Mtpalpha.
4) 3-Oxopalmitoyl-CoA <=> Tetradecanoyl-CoA + Acetyl-CoA. Tetradecanoyl-CoA + Acetyl-CoA <=> CoA + 3-Oxopalmitoyl-CoA (R03991, EC 2.3.1.16). Catalysed by acetyl-CoA acyltransferase 2: yip2 (107170471); acetyl-CoA acyltransferase: Mtpbeta (107161702).
5) Tetradecanoyl-CoA <=> trans-Tetradec-2-enoyl-CoA. Tetradecanoyl-CoA + FAD <=> trans-Tetradec-2-enoyl-CoA + FADH2 (R03990, EC 1.3.3.6, 1.3.8.9). Catalysed by acyl-CoA oxidase: 107168681, 107169462, ACOX1; very long chain acyl-CoA dehydrogenase: Acadvl.
6) trans-Tetradec-2-enoyl-CoA <=> (S)-3-Hydroxytetradecanoyl-CoA. (S)-3-Hydroxytetradecanoyl-CoA <=> trans-Tetradec-2-enoyl-CoA + H2O (R04740, EC 4.2.1.17). Catalysed by enoyl-CoA hydratase: 107167990; enoyl-CoA hydratase / long-chain 3-hydroxyacyl-CoA dehydrogenase: Mtpalpha.
7) (S)-3-Hydroxytetradecanoyl-CoA <=> 3-Oxotetradecanoyl-CoA. (S)-3-Hydroxytetradecanoyl-CoA + NAD+ <=> 3-Oxotetradecanoyl-CoA + NADH (R04739, EC 1.1.1.211, 1.1.1.35). Catalysed by 3-hydroxyacyl-CoA dehydrogenase: 107169133; enoyl-CoA hydratase / long-chain 3-hydroxyacyl-CoA dehydrogenase: Mtpalpha.
8) 3-Oxotetradecanoyl-CoA <=> Lauroyl-CoA + Acetyl-CoA. Lauroyl-CoA + Acetyl-CoA <=> CoA + 3-Oxotetradecanoyl-CoA (R03858, EC 2.3.1.16). Catalysed by acetyl-CoA acyltransferase 2: yip2; acetyl-CoA acyltransferase: Mtpbeta.
9) Lauroyl-CoA <=> 2-trans-Dodecenoyl-CoA. Lauroyl-CoA + FAD <=> 2-trans-Dodecenoyl-CoA + FADH2 (R03857, EC 1.3.3.6). Catalysed by acyl-CoA oxidase: 107168681, 107169462, ACOX1.
10) 2-trans-Dodecenoyl-CoA <=> (S)-3-Hydroxydodecanoyl-CoA. (S)-3-Hydroxydodecanoyl-CoA <=> 2-trans-Dodecenoyl-CoA + H2O (R04170, EC 4.2.1.17). Catalysed by enoyl-CoA hydratase: 107167990; enoyl-CoA hydratase / long-chain 3-hydroxyacyl-CoA dehydrogenase: Mtpalpha.
11) (S)-3-Hydroxydodecanoyl-CoA <=> 3-Oxododecanoyl-CoA. (S)-3-Hydroxydodecanoyl-CoA + NAD+ <=> 3-Oxododecanoyl-CoA + NADH + H+ (R04741, EC 1.1.1.211, 1.1.1.35). Catalysed by 3-hydroxyacyl-CoA dehydrogenase: 107169133; enoyl-CoA hydratase / long-chain 3-hydroxyacyl-CoA dehydrogenase: Mtpalpha.
12) 3-Oxododecanoyl-CoA <=> Decanoyl-CoA + Acetyl-CoA. Decanoyl-CoA + Acetyl-CoA <=> CoA + 3-Oxododecanoyl-CoA (R04742, EC 2.3.1.16). Catalysed by acetyl-CoA acyltransferase 2: yip2; acetyl-CoA acyltransferase: Mtpbeta.
13) Decanoyl-CoA <=> trans-Dec-2-enoyl-CoA. Decanoyl-CoA + FAD <=> trans-Dec-2-enoyl-CoA + FADH2 (R04754, EC 1.3.3.6). Catalysed by acyl-CoA oxidase: 107168681, 107169462, ACOX1.
14) trans-Dec-2-enoyl-CoA <=> (S)-Hydroxydecanoyl-CoA. (S)-Hydroxydecanoyl-CoA <=> trans-Dec-2-enoyl-CoA + H2O (R04744, EC 4.2.1.17). Catalysed by enoyl-CoA hydratase: 107167990; enoyl-CoA hydratase / long-chain 3-hydroxyacyl-CoA dehydrogenase: Mtpalpha.
15) (S)-Hydroxydecanoyl-CoA <=> 3-Oxodecanoyl-CoA. (S)-Hydroxydecanoyl-CoA + NAD+ <=> 3-Oxodecanoyl-CoA + NADH + H+ (R04743, EC 1.1.1.211, 1.1.1.35). Catalysed by 3-hydroxyacyl-CoA dehydrogenase: 107169133; enoyl-CoA hydratase / long-chain 3-hydroxyacyl-CoA dehydrogenase: Mtpalpha.
16) 3-Oxodecanoyl-CoA <=> Octanoyl-CoA + Acetyl-CoA. Octanoyl-CoA + Acetyl-CoA <=> CoA + 3-Oxodecanoyl-CoA (R03778, EC 2.3.1.16). Catalysed by acetyl-CoA acyltransferase 2: yip2; acetyl-CoA acyltransferase: Mtpbeta.
17) Octanoyl-CoA <=> trans-Oct-2-enoyl-CoA. Octanoyl-CoA + FAD <=> trans-Oct-2-enoyl-CoA + FADH2 (R03777, EC 1.3.3.6). Catalysed by acyl-CoA oxidase: 107168681, 107169462, ACOX1.
18) trans-Oct-2-enoyl-CoA <=> (S)-3-Hydroxyoctanoyl-CoA. (S)-3-Hydroxyoctanoyl-CoA <=> trans-Oct-2-enoyl-CoA + H2O (R04746, EC 4.2.1.17). Catalysed by enoyl-CoA hydratase: 107167990; enoyl-CoA hydratase / long-chain 3-hydroxyacyl-CoA dehydrogenase: Mtpalpha.
19) (S)-3-Hydroxyoctanoyl-CoA <=> 3-Oxooctanoyl-CoA. (S)-3-Hydroxyoctanoyl-CoA + NAD+ <=> 3-Oxooctanoyl-CoA + NADH + H+ (R04745, EC 1.1.1.211, 1.1.1.35). Catalysed by 3-hydroxyacyl-CoA dehydrogenase: 107169133; enoyl-CoA hydratase / long-chain 3-hydroxyacyl-CoA dehydrogenase: Mtpalpha.
20) 3-Oxooctanoyl-CoA <=> Hexanoyl-CoA + Acetyl-CoA. Hexanoyl-CoA + Acetyl-CoA <=> CoA + 3-Oxooctanoyl-CoA (R04747, EC 2.3.1.16). Catalysed by acetyl-CoA acyltransferase 2: yip2; acetyl-CoA acyltransferase: Mtpbeta.
21) Hexanoyl-CoA <=> trans-Hex-2-enoyl-CoA. Hexanoyl-CoA + FAD <=> trans-Hex-2-enoyl-CoA + FADH2 (R04751, EC 1.3.3.6, 1.3.8.1, 1.3.8.5). Catalysed by acyl-CoA oxidase: 107168681, 107169462, ACOX1; butyryl-CoA dehydrogenase: 107167049; short-chain 2-methylacyl-CoA dehydrogenase: 107163553.
22) trans-Hex-2-enoyl-CoA <=> (S)-Hydroxyhexanoyl-CoA. (S)-Hydroxyhexanoyl-CoA <=> trans-Hex-2-enoyl-CoA + H2O (R04749, EC 4.2.1.17). Catalysed by enoyl-CoA hydratase: 107167990; enoyl-CoA hydratase / long-chain 3-hydroxyacyl-CoA dehydrogenase: Mtpalpha.
23) (S)-Hydroxyhexanoyl-CoA <=> 3-Oxohexanoyl-CoA. (S)-Hydroxyhexanoyl-CoA + NAD+ <=> 3-Oxohexanoyl-CoA + NADH + H+ (R04748, EC 1.1.1.211, 1.1.1.35). Catalysed by 3-hydroxyacyl-CoA dehydrogenase: 107169133; enoyl-CoA hydratase / long-chain 3-hydroxyacyl-CoA dehydrogenase: Mtpalpha.
24) 3-Oxohexanoyl-CoA <=> Butanoyl-CoA + Acetyl-CoA. Acetyl-CoA + Butanoyl-CoA <=> CoA + 3-Oxohexanoyl-CoA (R01177, EC 2.3.1.16, 2.3.1.9). Catalysed by acetyl-CoA C-acetyltransferase: Acat1 (107164291), Acat2 (107173595); acetyl-CoA acyltransferase 2: yip2; acetyl-CoA acyltransferase: Mtpbeta.
25) Butanoyl-CoA <=> Crotonoyl-CoA. Butanoyl-CoA + FAD <=> FADH2 + Crotonoyl-CoA (R01175, EC 1.3.3.6, 1.3.8.1). Catalysed by acyl-CoA oxidase: 107168681, 107169462, ACOX1; butyryl-CoA dehydrogenase: 107167049; short-chain 2-methylacyl-CoA dehydrogenase: 107163553.
26) Crotonoyl-CoA <=> (S)-3-Hydroxybutanoyl-CoA. (S)-3-Hydroxybutanoyl-CoA <=> Crotonoyl-CoA + H2O (R03026, EC 4.2.1.17). Catalysed by enoyl-CoA hydratase: 107167990; enoyl-CoA hydratase / long-chain 3-hydroxyacyl-CoA dehydrogenase: Mtpalpha.
27) (S)-3-Hydroxybutanoyl-CoA <=> Acetoacetyl-CoA. (S)-3-Hydroxybutanoyl-CoA + NAD+ <=> Acetoacetyl-CoA + NADH + H+ (R01975, EC 1.1.1.35). Catalysed by 3-hydroxyacyl-CoA dehydrogenase: 107169133.
28) Acetoacetyl-CoA <=> Acetyl-CoA. 2 Acetyl-CoA <=> CoA + Acetoacetyl-CoA (R00238, EC 2.3.1.16, 2.3.1.9). Catalysed by acetyl-CoA C-acetyltransferase: Acat1, Acat2; acetyl-CoA acyltransferase 2: yip2; acetyl-CoA acyltransferase: Mtpbeta.

## Fatty acid elongation in mitochondria (module M00085, complete in this genome)
1) Acyl-CoA + Acetyl-CoA => 3-Oxoacyl-CoA. Acyl-CoA + Acetyl-CoA <=> CoA + 3-Oxoacyl-CoA (R00391, EC 2.3.1.16). Catalysed by acetyl-CoA acyltransferase 2: yip2; acetyl-CoA acyltransferase: Mtpbeta.
2) 3-Oxoacyl-CoA => (3S)-3-Hydroxyacyl-CoA. (3S)-3-Hydroxyacyl-CoA + NAD+ <=> 3-Oxoacyl-CoA + NADH + H+ (R01778, EC 1.1.1.211, 1.1.1.35). Catalysed by 3-hydroxyacyl-CoA dehydrogenase: 107169133; enoyl-CoA hydratase / long-chain 3-hydroxyacyl-CoA dehydrogenase: Mtpalpha.
3) (3S)-3-Hydroxyacyl-CoA => trans-2,3-Dehydroacyl-CoA. (3S)-3-Hydroxyacyl-CoA <=> trans-2,3-Dehydroacyl-CoA + H2O (R02685, EC 4.2.1.17). Catalysed by enoyl-CoA hydratase: 107167990; enoyl-CoA hydratase / long-chain 3-hydroxyacyl-CoA dehydrogenase: Mtpalpha.
4) trans-2,3-Dehydroacyl-CoA => Acyl-CoA. Acyl-CoA + NADP+ <=> trans-2,3-Dehydroacyl-CoA + NADPH + H+ (R07162, EC 1.3.1.38). Catalysed by mitochondrial enoyl-[acyl-carrier protein] reductase / trans-2-enoyl-CoA reductase: 107165822.
5) From the substrate of step 1: Butanoyl-CoA + Acetyl-CoA <=> 3-Oxohexanoyl-CoA. Reaction R01177 (Acat1, Acat2, yip2, Mtpbeta), as in step 24 of module M00087.
6) 3-Oxohexanoyl-CoA <=> (S)-Hydroxyhexanoyl-CoA. Reaction R04748 (107169133, Mtpalpha), as in step 23 of module M00087.
7) (S)-Hydroxyhexanoyl-CoA <=> trans-Hex-2-enoyl-CoA. Reaction R04749 (107167990, Mtpalpha), as in step 22 of module M00087.
8) trans-Hex-2-enoyl-CoA <=> Hexanoyl-CoA. trans-Hex-2-enoyl-CoA + NADPH + H+ <=> Hexanoyl-CoA + NADP+ (R06985, EC 1.3.1.38). Catalysed by mitochondrial enoyl-[acyl-carrier protein] reductase / trans-2-enoyl-CoA reductase: 107165822.
9) Hexanoyl-CoA + Acetyl-CoA <=> 3-Oxooctanoyl-CoA. Reaction R04747 (yip2, Mtpbeta), as in step 20 of module M00087.
10) 3-Oxooctanoyl-CoA <=> (S)-3-Hydroxyoctanoyl-CoA. Reaction R04745 (107169133, Mtpalpha), as in step 19 of module M00087.
11) (S)-3-Hydroxyoctanoyl-CoA <=> trans-Oct-2-enoyl-CoA. Reaction R04746 (107167990, Mtpalpha), as in step 18 of module M00087.
12) trans-Oct-2-enoyl-CoA <=> Octanoyl-CoA. Octanoyl-CoA + NADP+ <=> trans-Oct-2-enoyl-CoA + NADPH + H+ (R03776, EC 1.3.1.38). Catalysed by mitochondrial enoyl-[acyl-carrier protein] reductase / trans-2-enoyl-CoA reductase: 107165822.
13) Octanoyl-CoA + Acetyl-CoA <=> 3-Oxodecanoyl-CoA. Reaction R03778 (yip2, Mtpbeta), as in step 16 of module M00087.
14) 3-Oxodecanoyl-CoA <=> (S)-Hydroxydecanoyl-CoA. Reaction R04743 (107169133, Mtpalpha), as in step 15 of module M00087.
15) (S)-Hydroxydecanoyl-CoA <=> trans-Dec-2-enoyl-CoA. Reaction R04744 (107167990, Mtpalpha), as in step 14 of module M00087.
16) trans-Dec-2-enoyl-CoA <=> Decanoyl-CoA. Decanoyl-CoA + NADP+ <=> trans-Dec-2-enoyl-CoA + NADPH + H+ (R04753, EC 1.3.1.38). Catalysed by mitochondrial enoyl-[acyl-carrier protein] reductase / trans-2-enoyl-CoA reductase: 107165822.
17) Decanoyl-CoA + Acetyl-CoA <=> 3-Oxododecanoyl-CoA. Reaction R04742 (yip2, Mtpbeta), as in step 12 of module M00087.
18) 3-Oxododecanoyl-CoA <=> (S)-3-Hydroxydodecanoyl-CoA. Reaction R04741 (107169133, Mtpalpha), as in step 11 of module M00087.
19) (S)-3-Hydroxydodecanoyl-CoA <=> 2-trans-Dodecenoyl-CoA. Reaction R04170 (107167990, Mtpalpha), as in step 10 of module M00087.
20) 2-trans-Dodecenoyl-CoA <=> Lauroyl-CoA. Lauroyl-CoA + NADP+ <=> 2-trans-Dodecenoyl-CoA + NADPH + H+ (R03856, EC 1.3.1.38). Catalysed by mitochondrial enoyl-[acyl-carrier protein] reductase / trans-2-enoyl-CoA reductase: 107165822.
21) Lauroyl-CoA + Acetyl-CoA <=> 3-Oxotetradecanoyl-CoA. Reaction R03858 (yip2, Mtpbeta), as in step 8 of module M00087.
22) 3-Oxotetradecanoyl-CoA <=> (S)-3-Hydroxytetradecanoyl-CoA. Reaction R04739 (107169133, Mtpalpha), as in step 7 of module M00087.
23) (S)-3-Hydroxytetradecanoyl-CoA <=> trans-Tetradec-2-enoyl-CoA. Reaction R04740 (107167990, Mtpalpha), as in step 6 of module M00087.
24) trans-Tetradec-2-enoyl-CoA <=> Tetradecanoyl-CoA. Tetradecanoyl-CoA + NADP+ <=> trans-Tetradec-2-enoyl-CoA + NADPH + H+ (R03989, EC 1.3.1.38). Catalysed by mitochondrial enoyl-[acyl-carrier protein] reductase / trans-2-enoyl-CoA reductase: 107165822.
25) Tetradecanoyl-CoA + Acetyl-CoA <=> 3-Oxopalmitoyl-CoA. Reaction R03991 (yip2, Mtpbeta), as in step 4 of module M00087.
26) 3-Oxopalmitoyl-CoA <=> (S)-3-Hydroxyhexadecanoyl-CoA. Reaction R04737 (107169133, Mtpalpha), as in step 3 of module M00087.
27) (S)-3-Hydroxyhexadecanoyl-CoA <=> trans-Hexadec-2-enoyl-CoA. Reaction R04738 (107167990, Mtpalpha), as in step 2 of module M00087.
28) trans-Hexadec-2-enoyl-CoA <=> Palmitoyl-CoA. Palmitoyl-CoA + NADP+ <=> trans-Hexadec-2-enoyl-CoA + NADPH + H+ (R01278, EC 1.3.1.38). Catalysed by mitochondrial enoyl-[acyl-carrier protein] reductase / trans-2-enoyl-CoA reductase: 107165822.

## Citrate cycle (TCA cycle, Krebs cycle) (module M00009, complete in this genome)
1) Acetyl-CoA + Oxaloacetate <=> Citrate. Citrate + CoA <=> Acetyl-CoA + H2O + Oxaloacetate (R00351, EC 2.3.3.1). Catalysed by citrate synthase: kdn (107163314).
2) Citrate <=> Isocitrate. Citrate <=> cis-Aconitate + H2O (R01325, EC 4.2.1.3). Catalysed by aconitate hydratase: 107161881, 107161934, 107169247. Then: Isocitrate <=> cis-Aconitate + H2O (R01900, EC 4.2.1.3). Catalysed by aconitate hydratase: 107161881, 107161934, 107169247. Alternatively: Citrate <=> Isocitrate (R01324, EC 4.2.1.3). Catalysed by aconitate hydratase: 107161881, 107161934, 107169247.
3) Isocitrate <=> 2-Oxoglutarate. Isocitrate + NADP+ <=> Oxalosuccinate + NADPH + H+ (R01899, EC 1.1.1.42). Catalysed by isocitrate dehydrogenase: 107166349, Idh (107170921). Then: Oxalosuccinate <=> 2-Oxoglutarate + CO2 (R00268, EC 1.1.1.42). Catalysed by isocitrate dehydrogenase: 107166349, Idh. Alternatively: Isocitrate + NADP+ <=> 2-Oxoglutarate + CO2 + NADPH + H+ (R00267, EC 1.1.1.42). Catalysed by isocitrate dehydrogenase: 107166349, Idh. Alternatively: Isocitrate + NAD+ <=> 2-Oxoglutarate + CO2 + NADH + H+ (R00709, EC 1.1.1.41). Catalysed by isocitrate dehydrogenase (NAD+): 107164422, 107168517, Idh3g (107168686), Idh3a (107170454).
4) 2-Oxoglutarate + Enzyme N6-(lipoyl)lysine => [Dihydrolipoyllysine-residue succinyltransferase] S-succinyldihydrolipoyllysine. 2-Oxoglutarate + Thiamin diphosphate <=> 3-Carboxy-1-hydroxypropyl-ThPP + CO2 (R00621, EC 1.2.4.2). Catalysed by 2-oxoglutarate dehydrogenase E1 component: Ogdh (107173786). Then: 3-Carboxy-1-hydroxypropyl-ThPP + Enzyme N6-(lipoyl)lysine <=> [Dihydrolipoyllysine-residue succinyltransferase] S-succinyldihydrolipoyllysine + Thiamin diphosphate (R03316, EC 1.2.4.2). Catalysed by 2-oxoglutarate dehydrogenase E1 component: Ogdh. Alternatively: 2-Oxoglutarate + Enzyme N6-(lipoyl)lysine <=> [Dihydrolipoyllysine-residue succinyltransferase] S-succinyldihydrolipoyllysine + CO2 (R01700, EC 1.2.4.2). Catalysed by 2-oxoglutarate dehydrogenase E1 component: Ogdh.
5) [Dihydrolipoyllysine-residue succinyltransferase] S-succinyldihydrolipoyllysine => Succinyl-CoA + Enzyme N6-(dihydrolipoyl)lysine. Succinyl-CoA + Enzyme N6-(dihydrolipoyl)lysine <=> CoA + [Dihydrolipoyllysine-residue succinyltransferase] S-succinyldihydrolipoyllysine (R02570, EC 2.3.1.61). Catalysed by 2-oxoglutarate dehydrogenase E2 component (dihydrolipoamide succinyltransferase): 107174014.
6) Enzyme N6-(dihydrolipoyl)lysine <=> Enzyme N6-(lipoyl)lysine. Enzyme N6-(dihydrolipoyl)lysine + NAD+ <=> Enzyme N6-(lipoyl)lysine + NADH + H+ (R07618, EC 1.8.1.4). Catalysed by dihydrolipoyl dehydrogenase: 107173577.
7) Succinyl-CoA <=> Succinate. GTP + Succinate + CoA <=> GDP + Orthophosphate + Succinyl-CoA (R00432, EC 6.2.1.4). Catalysed by succinyl-CoA synthetase alpha subunit: Scsalpha1 (107163012); succinyl-CoA synthetase beta subunit: ScsbetaG (107171712), ScsbetaA (107173923). Alternatively: ITP + Succinate + CoA <=> IDP + Orthophosphate + Succinyl-CoA (R00727, EC 6.2.1.4). Catalysed by succinyl-CoA synthetase alpha subunit: Scsalpha1; succinyl-CoA synthetase beta subunit: ScsbetaG, ScsbetaA.
8) Succinate <=> Fumarate. Quinone + Succinate <=> Hydroquinone + Fumarate (R02164, EC 1.3.5.1). Catalysed by succinate dehydrogenase (ubiquinone) flavoprotein subunit: SdhA (107161701); succinate dehydrogenase (ubiquinone) iron-sulfur subunit: 107169875; succinate dehydrogenase (ubiquinone) cytochrome b560 subunit: 107164693; succinate dehydrogenase (ubiquinone) membrane anchor subunit: SdhD (107166097).
9) Fumarate <=> (S)-Malate. (S)-Malate <=> Fumarate + H2O (R01082, EC 4.2.1.2). Catalysed by fumarate hydratase, class II: 107167370.
10) (S)-Malate <=> Oxaloacetate. (S)-Malate + NAD+ <=> Oxaloacetate + NADH + H+ (R00342, EC 1.1.1.37). Catalysed by malate dehydrogenase: Mdh1 (107170335); malate dehydrogenase: Mdh2 (107161319).

## Pentose phosphate pathway (Pentose phosphate cycle) (module M00004, complete in this genome)
1) beta-D-Glucose 6-phosphate <=> D-Glucono-1,5-lactone 6-phosphate. beta-D-Glucose 6-phosphate + NADP+ <=> D-Glucono-1,5-lactone 6-phosphate + NADPH + H+ (R02736, EC 1.1.1.363, 1.1.1.49). Catalysed by glucose-6-phosphate 1-dehydrogenase: Zw (107172613). Alternatively: beta-D-Glucose 6-phosphate + NAD+ <=> D-Glucono-1,5-lactone 6-phosphate + NADH + H+ (R10907, EC 1.1.1.363). Catalysed by glucose-6-phosphate 1-dehydrogenase: Zw.
2) D-Glucono-1,5-lactone 6-phosphate <=> 6-Phospho-D-gluconate. D-Glucono-1,5-lactone 6-phosphate + H2O <=> 6-Phospho-D-gluconate (R02035, EC 3.1.1.31). Catalysed by 6-phosphogluconolactonase: Pgls (107172510).
3) 6-Phospho-D-gluconate <=> D-Ribulose 5-phosphate. 6-Phospho-D-gluconate + NADP+ <=> D-Ribulose 5-phosphate + CO2 + NADPH + H+ (R01528, EC 1.1.1.44). Catalysed by 6-phosphogluconate dehydrogenase: Pgd (107164684). Alternatively: 6-Phospho-D-gluconate + NAD+ <=> D-Ribulose 5-phosphate + CO2 + NADH + H+ (R10221, EC 1.1.1.343). Catalysed by 6-phosphogluconate dehydrogenase: Pgd.
4) D-Ribulose 5-phosphate <=> D-Xylulose 5-phosphate (R01529, EC 5.1.3.1). Catalysed by ribulose-phosphate 3-epimerase: Rpe (107172346).
5) From the product of step 3: D-Ribulose 5-phosphate <=> D-Ribose 5-phosphate. D-Ribose 5-phosphate <=> D-Ribulose 5-phosphate (R01056, EC 5.3.1.6). Catalysed by ribose 5-phosphate isomerase A: Rpi (107163460).
6) D-Ribose 5-phosphate + D-Xylulose 5-phosphate <=> Sedoheptulose 7-phosphate + D-Glyceraldehyde 3-phosphate. Sedoheptulose 7-phosphate + D-Glyceraldehyde 3-phosphate <=> D-Ribose 5-phosphate + D-Xylulose 5-phosphate (R01641, EC 2.2.1.1). Catalysed by transketolase: 107168610.
7) Sedoheptulose 7-phosphate + D-Glyceraldehyde 3-phosphate <=> D-Erythrose 4-phosphate + D-Fructose 6-phosphate (R08575, EC 2.2.1.2). Catalysed by transaldolase: Taldo (107163457).
8) D-Erythrose 4-phosphate + D-Xylulose 5-phosphate <=> D-Fructose 6-phosphate + D-Glyceraldehyde 3-phosphate. D-Fructose 6-phosphate + D-Glyceraldehyde 3-phosphate <=> D-Erythrose 4-phosphate + D-Xylulose 5-phosphate (R01067, EC 2.2.1.1). Catalysed by transketolase: 107168610.
9) D-Fructose 6-phosphate <=> alpha-D-Glucose 6-phosphate. alpha-D-Glucose 6-phosphate <=> D-Fructose 6-phosphate (R13199, EC 5.3.1.9). Catalysed by glucose-6-phosphate isomerase: Pgi (107165066).
10) alpha-D-Glucose 6-phosphate <=> beta-D-Glucose 6-phosphate (R02739, EC 5.1.3.15, 5.3.1.9). Catalysed by glucose-6-phosphate 1-epimerase: 107162688; glucose-6-phosphate isomerase: Pgi.

## De novo purine biosynthesis, PRPP + glutamine => IMP (module M00048, complete in this genome)
1) 5-Phospho-alpha-D-ribose 1-diphosphate + L-Glutamine <=> 5-Phosphoribosylamine. 5-Phosphoribosylamine + Diphosphate + L-Glutamate <=> L-Glutamine + 5-Phospho-alpha-D-ribose 1-diphosphate + H2O (R01072, EC 2.4.2.14). Catalysed by amidophosphoribosyltransferase: 107169968.
